Exchange and demand reactions in an organism or community that the file does not name
Subsystem of NGO_556 (aimeepotter/Gc_GENRE_2022), a genome-scale metabolic model of an organism or community that the file does not name. It holds 268 reactions.

Boundary reactions, cytosol, both ways: Biomass: total; Biliverdin; capminusbiomass; essbiomass; 4-hydroxy-5-methyl-3-2H-furanone; Adenosine-3-5-bisphosphate; Urea.

Boundary reactions, extracellular space, leaves the system: 1-5-Diaminopentane; L-1-Pyrroline-3-hydroxy-5-carboxylate; 2-Dehydro-3-deoxy-D-gluconate; 3-4-Dihydroxyphenylacetaldehyde; 3-AMP; 3-cmp; 3-hydroxycinnamic-acid; 3-3-hydroxy-phenyl-propionate; 3-UMP; 4-Aminobutanoate; 4-Hydroxyphenylacetaldehyde; 5-Dehydro-D-gluconate; Acetate; Acetoacetate; N-Acetyl-D-galactosamine; N-Acetyl-D-glucosamine; N-Acetyl-D-glucosamine-1-phosphate; N-Acetyl-D-mannosamine; N-Acetylmuramate; O-Acetyl-L-serine; Adenine; Agmatine; 2-Oxoglutarate; beta-Alanine; D-Alanine; D-Alanyl-D-alanine; D-Allose; Allantoin; AMP; N-Acetyl-D-glucosamine-anhydrous-N-Acetylmuramic-acid; L-Arabinose; L-Ascorbate; arsenite; Butyrate-n-C40; butanesulfonate; Cadmium; Cys-Gly; Choline; Citrate; CMP; Carbon monoxide; core-oligosaccharide-lipid-A; L-Carnitine; Cytosine; Cu; Hydrogen-cyanide; Cyanate; D-Cysteine; Cytidine; dAMP; Decanoate-n-C100; dCMP; Dodecanoate-n-C120; dGMP; Deoxyguanosine; Dihydroxyacetone; Dihydroxyacetone phosphate; dIMP; Deoxyinosine; Dimethyl-sulfide; Dimethyl-sulfoxide; Dopamine; dTMP; dUMP; L-erythro-4-Hydroxyglutamate; phosphoethanolamine-KDO-2-lipid-A; Ethanolamine; ethanesulfonate; Ethanol; D-Fructose-6-phosphate; Formaldehyde; Fe2; Formate; D-Fructose; fructoselysine; D-Fructuronate; L-Fucose; Fumarate; D-Glucose-1-phosphate; sn-Glycero-3-phosphocholine; sn-Glycero-3-phosphoethanolamine; Glycerophosphoglycerol; sn-Glycero-3-phospho-1-inositol; Glycerophosphoserine; D-Glucose-6-phosphate; beta-D-Galactose; D-Galactose; alpha-D-Galactose-1-phosphate; D-Galactarate; D-Galactonate; L-Galactonate; Galactitol; D-Galacturonate; D-Glucosamine; D-Glucosamine-6-phosphate; gamma-butyrobetaine; GDP; D-Glucose; D-Gluconate; D-Glucarate; D-Glucuronate; D-Glucuronate-1-phosphate; D-Glyceraldehyde; Glycine-betaine; Glycerol; R-Glycerate; Glycerol-2-phosphate; Glycerol-3-phosphate; Glycolate; GMP; Guanosine; Oxidized-glutathione; GTP; Guanine; H2; Hydrogen-peroxide; Hydrogen-sulfide; Hexadecanoate-n-C160; Hexadecenoate-n-C161; Hemoglobin residue; Hg2; Hemoglobin; L-Homoserine; Hexanoate-n-C60; L-Idonate; IMP; Indole; myo-Inositol; Isethionic-acid; D-Lactate; L-alanine-D-glutamate-meso-2-6-diaminoheptanedioate; L-alanine-D-glutamate-meso-2-6-diaminoheptanedioate-D-alanine; Lactose; Lactoferrin residue; Lactoferrin; KDO-2-lipid-A; L-Lyxose; D-Malate; L-Malate; Maltose; D-Mannose; D-Mannose-6-phosphate; 2-alpha-D-Mannosyl-D-glycerate; Melibiose; D-Methionine; L-methionine-R-sulfoxide; L-Methionine-Sulfoxide; S-Methyl-L-methionine; D-Mannitol; methanesulfonate.

Boundary reactions, extracellular space, leaves the system: Nitrous-oxide; Nicotinate; nickel; NMN; Nitric-oxide; Nitrite; Superoxide-anion; Oxaloacetate; octadecanoate-n-C180; octadecenoate-n-C181; octanoate-n-C80; Ornithine; Orotate; Phenylacetaldehyde; Phenethylamine; Protoheme; Propionate-n-C30; Propanal; Phenylpropanoate; Phosphonate; L-Prolinylglycine; psicoselysine; Phospho-L-serine; Putrescine; Pyruvate; alpha-D-Ribose-5-phosphate; D-Ribose; L-Rhamnose; D-Sorbitol; D-Serine; Shikimate; sulfur-dioxide; Sulfite; Spermidine; Succinate; Sucrose; sulfoacetate; L-tartrate; Taurine; Thiocyanate; Transferrin residue; Transferrin; L-Threonine-O-3-phosphate; Thymine; Thymidine; trimethylamine; Trimethylamine-N-oxide; Trehalose; Thiosulfate; tetradecanoate-n-C140; tetradecenoate-n-C141; Tyramine; Phosphotyrosine; UDP-N-acetyl-D-glucosamine; UDP-N-acetyl-D-galactosamine; UDPglucose; UDPgalactose; UDP-D-glucuronate; UMP; Urea; Xanthine; Xanthosine-5-phosphate; Xanthosine; D-Xylose; L-Xylulose.

Boundary reactions, extracellular space, both ways: L-Alanine; L-Arginine; L-Asparagine; L-Aspartate; Calcium; Chloride; CO2; Co2; Cu2; L-Cysteine; Fe3; L-Glutamine; L-Glutamate; Glycine; Reduced-glutathione; H; H2O; L-Histidine; Hypoxanthine; L-Isoleucine; potassium; L-Lactate; L-Leucine; L-Lysine; L-Methionine; magnesium; Mn2; Molybdate-MoO4; Sodium; Ammonium; Nitrate; O2; L-Phenylalanine; Phosphate; R-Pantothenate; L-Proline; L-Serine; Sulfate; Thiamin; L-Threonine; L-Tryptophan; tungstate; L-Tyrosine; Uracil; L-Valine; Zinc.